Achromobacter xylosoxidans G1413 (cristalzucsd/Achromobacter_xylosoxidans): Amino Acid Metabolism
Organism: Achromobacter xylosoxidans
4 reactions.
The model file names no subsystems; reactions are grouped by the subsystem or pathway that their identifiers have in BiGG, VMH, KEGG or MetaCyc, so a group may be only a fragment of its pathway.

1. Aminopeptidase (AMPEP8)
   H2O + Gly glu L ⇌ L-Glutamate + Glycine  (cytoplasm)

2. Aminopeptidase (AMPEP12)
   H2O + Gly asn L ⇌ Glycine + L-Asparagine  (cytoplasm)

3. Aminopeptidase (AMPEP11)
   H2O + Gly pro L → Glycine + L-Proline  (cytoplasm)

4. Aminopeptidase (AMPEP13)
   H2O + Ala L asp L ⇌ L-Aspartate + L-Alanine  (cytoplasm)